One subsystem of AGORA2 Enterococcus faecium E4389, a genome-scale metabolic model of Enterococcus faecium E4389, version 2.01: 18 reactions and 19 genes.

reaction | equation | compartment | EC | gene rule | PMID
acetaldehyde dehydrogenase (acetylating) | Acetaldehyde + Coenzyme A + Nicotinamide adenine dinucleotide <=> Acetyl-CoA + proton + Nicotinamide adenine dinucleotide - reduced | cytosol | 1.2.1.10 | OM9_RS11270 | -
Acetyl-CoA:carbon-dioxide ligase (ADP-forming) | Acetyl-CoA + Carboxybiotin-carboxyl-carrier protein => Holocarboxylase (biotin covalent bound to Lys residue of apoC) + Malonyl-CoA | cytosol | 6.4.1.2 | OM9_RS10845 and OM9_RS10850 | -
Pyruvate-flavodoxin oxidoreductase (EC 1.2.7.-) | Acetyl-CoA + Carbon dioxide + Reduced ferredoxin <=> Coenzyme A + Oxidized ferredoxin + proton + Pyruvate | cytosol | 1.2.7.1 | OM9_RS06630 | -
D-Lactate Dehydrogenase | D-lactate + Nicotinamide adenine dinucleotide <=> proton + Nicotinamide adenine dinucleotide - reduced + Pyruvate | cytosol | 1.1.1.28 | OM9_RS04300 | -
pyruvate formate lyase | Coenzyme A + Pyruvate => Acetyl-CoA + Formate | cytosol | 2.3.1.54 | OM9_RS04140 or OM9_RS04145 | -
phosphotransacetylase | Acetyl-CoA + hydrogenphosphate <=> Acetyl phosphate + Coenzyme A | cytosol | 2.3.1.8 | OM9_RS09450 | -
acetate kinase | Acetate + ATP <=> Acetyl phosphate + ADP | cytosol | 2.7.2.1 | OM9_RS12555 | -
pyruvate oxidase | proton + O2 + hydrogenphosphate + Pyruvate => Acetyl phosphate + Carbon dioxide + Hydrogen peroxide | cytosol | 1.2.3.3 | OM9_RS12280 | -
alcohol dehydrogenase (glycerol) | D-Glyceraldehyde + proton + Nicotinamide adenine dinucleotide - reduced <=> Glycerol + Nicotinamide adenine dinucleotide | cytosol | 1.1.1.1 | OM9_RS13350 or OM9_RS11270 | -
Dihydroxyacetone phosphotransferase | glycerone + Phosphoenolpyruvate => Dihydroxyacetone phosphate + Pyruvate | cytosol | 2.7.1.121 | OM9_RS16185 or OM9_RS16185 or OM9_RS16195 or OM9_RS16190 | -
Methylglyoxal Synthase | Dihydroxyacetone phosphate => methylglyoxal + hydrogenphosphate | cytosol | 4.2.3.3 | OM9_RS13480 | -
Lactoylglutathione Lyase | Reduced glutathione + methylglyoxal => (R)-S-lactoylglutathionate(1-) | cytosol | 4.4.1.5 | OM9_RS14340 | -
Hydroxyacylglutathione Hydrolase | Water + (R)-S-lactoylglutathionate(1-) => Reduced glutathione + proton + D-lactate | cytosol | 3.1.2.6 | OM9_RS04655 | -
D-Lactate dehydrogenase irreversible | 2 Ferricytochrome c + D-lactate => 2 Ferrocytochrome C + 2 proton + Pyruvate | cytosol | 1.1.2.4, 1.1.2.5 | OM9_RS04300 | -
D-lactate dehydrogenase | D-lactate + Ubiquinone-8 => Pyruvate + Ubiquinol-8 | cytosol | 1.1.2.4 | OM9_RS04300 | -
L-Lactate dehydrogenase, irreversible | 2 Ferricytochrome c + L-lactate => 2 Ferrocytochrome C + 2 proton + Pyruvate | cytosol | - | OM9_RS15675 or OM9_RS05255 | -
L-Lactate dehydrogenase (ubiquinone) | L-lactate + Ubiquinone-8 => Pyruvate + Ubiquinol-8 | cytosol | 1.1.2.3 | OM9_RS05255 or OM9_RS15675 | -
L-Lactate dehydrogenase (menaquinone) | L-lactate + Menaquinone 8 => Menaquinol 8 + Pyruvate | cytosol | 1.1.2.3 | OM9_RS15675 or OM9_RS05255 | -

Genes: OM9_RS11270, OM9_RS10845, OM9_RS10850, OM9_RS12555, OM9_RS13350, OM9_RS16185, OM9_RS16195, OM9_RS16190, OM9_RS04300, OM9_RS04655, OM9_RS14340, OM9_RS15675, OM9_RS05255, OM9_RS13480, OM9_RS04140, OM9_RS04145, OM9_RS06630, OM9_RS09450, OM9_RS12280

Subsystem: Pyruvate metabolism